One subsystem of Alcanivorax-pacificus (paromita98/RECONSTRUCTION-OF-GENOME-SCALE-METABOLIC-MODEL), a genome-scale metabolic model of Isoalcanivorax pacificus: 12 reactions.

1. Adenosine:phosphate alpha-D-ribosyltransferase, EC 2.4.2.1
   Phosphate + Adenosine ⇌ Adenine + Ribose 1-phosphate  (cytosol)
   KEGG R01561; MetaNetX MNXR103343

2. Deoxyadenosine:orthophosphate ribosyltransferase, EC 2.4.2.1
   Phosphate + Deoxyadenosine ⇌ Adenine + deoxyribose-1-phosphate  (cytosol)
   KEGG R02557; MetaNetX MNXR103344

3. Deoxyguanosine:orthophosphate ribosyltransferase, EC 2.4.2.1
   Phosphate + Deoxyguanosine ⇌ Guanine + deoxyribose-1-phosphate  (cytosol)
   KEGG R01969; MetaNetX MNXR103346

4. guanosine:phosphate alpha-D-ribosyltransferase, EC 2.4.2.1
   Phosphate + Guanosine ⇌ Ribose 1-phosphate + Guanine  (cytosol)
   KEGG R02147; MetaNetX MNXR103345

5. inosine:phosphate alpha-D-ribosyltransferase, EC 2.4.2.1
   Phosphate + Inosine ⇌ Ribose 1-phosphate + HYXN  (cytosol)
   KEGG R01863; MetaNetX MNXR103347

6. Deoxyinosine:orthophosphate ribosyltransferase, EC 2.4.2.1
   Phosphate + Deoxyinosine ⇌ HYXN + deoxyribose-1-phosphate  (cytosol)
   KEGG R02748; MetaNetX MNXR103348

7. deoxyuridine:orthophosphate 2-deoxy-D-ribosyltransferase, EC 2.4.2.1
   Phosphate + Deoxyuridine ⇌ Uracil + deoxyribose-1-phosphate  (cytosol)
   KEGG R02484; MetaNetX MNXR97818

8. purine-nucleoside:phosphate ribosyltransferase, EC 2.4.2.1
   Phosphate + Nebularine ⇌ Ribose 1-phosphate + Purine  (cytosol)
   KEGG R08368; MetaNetX MNXR103350

9. Chorismate pyruvatemutase, EC 5.4.99.5
   Chorismate → Prephenate  (cytosol)
   KEGG R01715; MetaNetX MNXR96708

10. N-Ribosylnicotinamide:orthophosphate ribosyltransferase, EC 2.4.2.1
   Phosphate + N-Ribosylnicotinamide → H+ + Ribose 1-phosphate + Nicotinamide  (cytosol)
   KEGG R02294; MetaNetX MNXR103048

11. Nicotinate D-ribonucleoside:orthophosphate ribosyltransferase, EC 2.4.2.1
   Phosphate + Nicotinate D-ribonucleoside → H+ + Ribose 1-phosphate + Niacin  (cytosol)
   KEGG R02295; MetaNetX MNXR102011

12. Xanthosine:orthophosphate ribosyltransferase, EC 2.4.2.1
   Phosphate + Xanthosine → Ribose 1-phosphate + XAN  (cytosol)
   KEGG R02297; MetaNetX MNXR103349

Subsystem: salinosporamide A biosynthesis